L-tryptophan biosynthesis in Bifidobacterium animalis
Subsystem of YL2 (AGStecher/OMM12-Resource), a genome-scale metabolic model of Bifidobacterium animalis. It holds 7 reactions and 5 genes.

reaction | equation | compartment | EC | gene rule | PMID
rxn00726_c0: chorismate pyruvate-lyase (amino-accepting; anthranilate-forming) | NH3 + Chorismate => Pyruvate + H+ + H2O + Anthranilate | cytosol | 4.1.3.27 | QQQ91108_1 | -
rxn00791_c0: N-(5-Phospho-D-ribosyl)anthranilate:pyrophosphate phosphoribosyl-transferase | PRPP + Anthranilate => H+ + PPi + N-5-phosphoribosyl-anthranilate | cytosol | 2.4.2.18 | QQQ89949_1 | -
rxn02508_c0: N-(5-Phospho-beta-D-ribosyl)anthranilate ketol-isomerase | N-5-phosphoribosyl-anthranilate <=> 1-(2-carboxyphenylamino)-1-deoxyribulose 5-phosphate | cytosol | 5.3.1.24 | QQQ89854_1 | -
rxn02507_c0: 1-(2-Carboxyphenylamino)-1-deoxy-D-ribulose-5-phosphate carboxy-lyase(cyclizing) | H+ + 1-(2-carboxyphenylamino)-1-deoxyribulose 5-phosphate => CO2 + H2O + Indoleglycerol phosphate | cytosol | 4.1.1.48 | QQQ90203_1 | -
rxn01682_c0: (1S,2R)-1-C-(indol-3-yl)glycerol 3-phosphate D-glyceraldehyde-3-phosphate-lyase | Indoleglycerol phosphate <=> indol + Glyceraldehyde3-phosphate | cytosol | 4.2.1.20 | QQQ90202_1 and QQQ90203_1 | -
rxn00474_c0: L-serine hydro-lyase (adding indole; L-tryptophan-forming) | L-Serine + indol => H2O + L-Tryptophan | cytosol | 4.2.1.20 | QQQ90202_1 and QQQ90203_1 | -
rxn00727_c0: Chorismate pyruvate-lyase (amino-accepting) | L-Glutamine + Chorismate => Pyruvate + H+ + L-Glutamate + Anthranilate | cytosol | 4.1.3.27 | QQQ91108_1 | -